Model Exported from COBRA Toolbox (Diogo-Antunes/MastersProject): Cofactor and Prosthetic Group Biosynthesis: Folate Metabolism
Organism: an organism or community that the file does not name
15 reactions and 14 genes.

- Chorismate + L-Glutamine -> 4-amino-4-deoxychorismate + L-Glutamate in the cytosol. 4-amino-4-deoxychorismate synthase (EC 2.6.1.85), encoded by (L_RS06880 or L_RS07675) and L_RS06875. PMID 23974365, 32194617, 26970054, 29147021, 25527553, 29020004.
- 4-amino-4-deoxychorismate -> 4-Aminobenzoate + H+ + Pyruvate in the cytosol. 4-aminobenzoate synthase (EC 4.1.3.38), encoded by L_RS06880 and L_RS06875. PMID 23974365, 32194617, 25527553.
- 4-Aminobenzoate + 6-hydroxymethyl-dihydropterin pyrophosphate -> Dihydropteroate + Diphosphate in the cytosol. Dihydropteroate synthase (EC 2.5.1.15), encoded by L_RS06055. PMID 23974365, 32194617, 26970054, 25527553, 30625152, 29020004.
- ATP + Dihydropteroate + L-Glutamate -> ADP + 7,8-Dihydrofolate + H+ + Phosphate in the cytosol. Dihydrofolate synthase (EC 6.3.2.12, 6.3.2.17), encoded by L_RS06065. PMID 23974365, 32194617, 26970054, 29147021, 25527553, 30625152, 29020004.
- GTP + H2O-H2O -> 2-Amino-4-hydroxy-6-(erythro-1,2,3-trihydroxypropyl)dihydropteridine-triphosphate + Formate + H+ in the cytosol. GTP cyclohydrolase I (EC 3.5.4.16), encoded by L_RS06050. PMID 23974365, 32194617, 26970054, 25527553, 29020004.
- 2-Amino-4-hydroxy-6-(erythro-1,2,3-trihydroxypropyl)dihydropteridine-triphosphate + H2O-H2O -> Dihydroneopterin monophosphate + H+ + Diphosphate in the cytosol. Dihydroneopterin triphosphate pyrophosphatase (EC 3.6.1.67), encoded by L_RS03030 or L_RS09425.
- Dihydroneopterin monophosphate + H2O-H2O -> Dihydroneopterin + Phosphate in the cytosol. Dihydroneopterin monophosphate dephosphorylase (EC 3.6.1.-), encoded by L_RS03030 or L_RS09425. PMID 30625152.
- Dihydroneopterin -> 6-hydroxymethyl dihydropterin + Glycolaldehyde in the cytosol. Dihydroneopterin aldolase reversible (EC 4.1.2.25), encoded by L_RS06045. PMID 23974365.
- 6-hydroxymethyl dihydropterin + ATP -> 6-hydroxymethyl-dihydropterin pyrophosphate + AMP + H+ in the cytosol. 6-hydroxymethyl-dihydropterin pyrophosphokinase (EC 2.7.6.3), encoded by L_RS06050. PMID 23974365.
- 5-Formyltetrahydrofolate + ATP -> ADP + 5,10-Methenyltetrahydrofolate + Phosphate in the cytosol. 5 formethyltetrahydrofolate cyclo ligase (EC 6.3.3.2), encoded by L_RS00925. PMID 23974365, 29147021, 25527553, 30625152.
- H2O-H2O + 5,10-Methenyltetrahydrofolate <-> 10-Formyltetrahydrofolate + H+ in the cytosol. Methenyltetrahydrofolate cyclohydrolase (EC 1.5.1.15, 3.5.4.9), encoded by L_RS04500. PMID 23974365, 32194617, 26970054, 29147021, 25527553, 30625152, 29020004.
- 5,10-Methylenetetrahydrofolate + Nicotinamide-adenine-dinucleotide-phosphate <-> 5,10-Methenyltetrahydrofolate + Nicotinamide-adenine-dinucleotide-phosphate-reduced in the cytosol. Methylenetetrahydrofolate dehydrogenase (NADP) (EC 1.5.1.5), encoded by L_RS04500. PMID 23974365, 32194617, 26970054, 25527553, 30625152, 29020004.
- H2O-H2O + 5,10-Methenyltetrahydrofolate -> 5-Formyltetrahydrofolate + H+ in the cytosol. Tetrahydrofolate aminomethyltransferase (EC 2.1.2.10), encoded by L_RS03235. PMID 29020004.
- Glycine + Nicotinamide-adenine-dinucleotide + 5,6,7,8-Tetrahydrofolate -> CO2 + 5,10-Methylenetetrahydrofolate + Nicotinamide-adenine-dinucleotide-reduced + Ammonium in the cytosol. Glycine Cleavage System (EC 1.4.4.2, 1.8.1.4, 2.1.2.10), encoded by L_RS00360. PMID 32194617.
- 2 H+ + 5,10-Methylenetetrahydrofolate + Nicotinamide-adenine-dinucleotide-reduced -> 5-Methyltetrahydrofolate + Nicotinamide-adenine-dinucleotide in the cytosol. 5,10-methylenetetrahydrofolate reductase (NADH) (EC 1.5.1.20), encoded by L_RS06575. PMID 32194617, 29147021, 29020004.

Genes: L_RS06880, L_RS06875, L_RS07675, L_RS06065, L_RS06045, L_RS06055, L_RS03030, L_RS09425, L_RS00925, L_RS00360, L_RS06050, L_RS04500, L_RS06575, L_RS03235